A KEGG organism pathway
Organism: Rhizobium sp. Pop5 (Prokaryotes > Bacteria > Alphaproteobacteria > Rhizobium)
Derived from the reference map by orthology, which does not show that the pathway is active here.
Only part of this genome's gene assignments is listed here.

## Reaction sequence 1 (genes listed for only part of it)
1. 2-Oxoglutarate + Enzyme N6-(lipoyl)lysine => [Dihydrolipoyllysine-residue succinyltransferase] S-succinyldihydrolipoyllysine. Reaction R00621 then R03316 or R01700.
2. [Dihydrolipoyllysine-residue succinyltransferase] S-succinyldihydrolipoyllysine <=> Succinyl-CoA + Enzyme N6-(dihydrolipoyl)lysine. Succinyl-CoA + Enzyme N6-(dihydrolipoyl)lysine <=> CoA + [Dihydrolipoyllysine-residue succinyltransferase] S-succinyldihydrolipoyllysine (R02570, EC 2.3.1.61). Catalysed by 2-oxoglutarate dehydrogenase E2 component (dihydrolipoamide succinyltransferase): odhB (NE852_20415).
3. Enzyme N6-(dihydrolipoyl)lysine <=> Enzyme N6-(lipoyl)lysine. Enzyme N6-(dihydrolipoyl)lysine + NAD+ <=> Enzyme N6-(lipoyl)lysine + NADH + H+ (R07618, EC 1.8.1.4). Catalysed by dihydrolipoyl dehydrogenase: lpdA (NE852_09810), lpdA (NE852_20390), lpdA (NE852_26005).
4. Succinyl-CoA <=> Succinate. ATP + Succinate + CoA <=> ADP + Orthophosphate + Succinyl-CoA (R00405, EC 6.2.1.5). Catalysed by succinyl-CoA synthetase alpha subunit: sucD (NE852_20430); succinyl-CoA synthetase beta subunit: sucC (NE852_20440).
5. Succinate <=> Fumarate. Quinone + Succinate <=> Hydroquinone + Fumarate (R02164, EC 1.3.5.1). Catalysed by succinate dehydrogenase flavoprotein subunit: sdhA (NE852_20465); succinate dehydrogenase membrane anchor subunit: sdhD (NE852_20470).
6. Fumarate <=> (S)-Malate. (S)-Malate <=> Fumarate + H2O (R01082, EC 4.2.1.2). Catalysed by fumarate hydratase, class II: fumC (NE852_11665).
7. (S)-Malate <=> Oxaloacetate. (S)-Malate + NAD+ <=> Oxaloacetate + NADH + H+ (R00342, EC 1.1.1.37). Catalysed by malate dehydrogenase: mdh (NE852_20445).

## Reaction sequence 2 (genes listed for only part of it)
1. Oxaloacetate + Acetyl-CoA <=> Citrate. Reaction R00351.
2. Citrate <=> Isocitrate. Reaction R01325 then R01900 or R01324.
3. Isocitrate => 2-Oxoglutarate. Isocitrate + NADP+ <=> Oxalosuccinate + NADPH + H+ (R01899, EC 1.1.1.42). Catalysed by isocitrate dehydrogenase: NE852_11320. Then: Oxalosuccinate <=> 2-Oxoglutarate + CO2 (R00268, EC 1.1.1.42). Catalysed by isocitrate dehydrogenase: NE852_11320. Alternatively: Isocitrate + NADP+ <=> 2-Oxoglutarate + CO2 + NADPH + H+ (R00267, EC 1.1.1.42). Catalysed by isocitrate dehydrogenase: NE852_11320.

## Further reactions
- Pyruvate + Thiamin diphosphate => 2-(alpha-Hydroxyethyl)thiamine diphosphate. Pyruvate + Thiamin diphosphate <=> 2-(alpha-Hydroxyethyl)thiamine diphosphate + CO2 (R00014, EC 1.2.4.1). Catalysed by pyruvate dehydrogenase E1 component subunit alpha: pdhA (NE852_09785).
- 2-(alpha-Hydroxyethyl)thiamine diphosphate + Enzyme N6-(lipoyl)lysine <=> [Dihydrolipoyllysine-residue acetyltransferase] S-acetyldihydrolipoyllysine + Thiamin diphosphate (R03270, EC 1.2.4.1). Catalysed by pyruvate dehydrogenase E1 component subunit alpha: pdhA.
- [Dihydrolipoyllysine-residue acetyltransferase] S-acetyldihydrolipoyllysine <=> Acetyl-CoA + Enzyme N6-(dihydrolipoyl)lysine. Acetyl-CoA + Enzyme N6-(dihydrolipoyl)lysine <=> CoA + [Dihydrolipoyllysine-residue acetyltransferase] S-acetyldihydrolipoyllysine (R02569, EC 2.3.1.12). Catalysed by pyruvate dehydrogenase E2 component (dihydrolipoyllysine-residue acetyltransferase): NE852_09795.
- Oxaloacetate => Phosphoenolpyruvate. ATP + Oxaloacetate <=> ADP + Phosphoenolpyruvate + CO2 (R00341, EC 4.1.1.49). Catalysed by phosphoenolpyruvate carboxykinase (ATP): NE852_21890.
- Pyruvate => Oxaloacetate. ATP + Pyruvate + HCO3- <=> ADP + Orthophosphate + Oxaloacetate (R00344, EC 6.4.1.1). Catalysed by pyruvate carboxylase: pyc (NE852_21240).

Name of this pathway: Citrate cycle (TCA cycle) - Rhizobium sp. Pop5
KEGG pathway rhip00020
Class: Metabolism > Carbohydrate metabolism

## Modules complete in this genome
- Citrate cycle, first carbon oxidation, oxaloacetate => 2-oxoglutarate (M00010)
- Citrate cycle, second carbon oxidation, 2-oxoglutarate => oxaloacetate (M00011)
